Glutamate metabolism in Prevotella bivia DSM 20514
Subsystem of EMBL GEMs Prevotella bivia DSM 20514, a genome-scale metabolic model of Prevotella bivia DSM 20514. It holds 5 reactions and 5 genes.
The model file names no subsystems; reactions are grouped by the subsystem or pathway that their identifiers have in BiGG, VMH, KEGG or MetaCyc, so a group may be only a fragment of its pathway.

- L-Glutamine + H2O -> L-Glutamate + Ammonium in the periplasm. Glutaminase (EC 6.3.5.5), encoded by ansB or PREBIDRAFT_RS10665.
- ATP + L-Glutamate + Ammonium -> ADP + L-Glutamine + H+ + Phosphate in the cytosol. Glutamine synthetase (EC 6.3.1.2), encoded by PREBIDRAFT_RS06570 or PREBIDRAFT_RS02600.
- L-Glutamine + H2O -> L-Glutamate + Ammonium in the cytosol. Glutaminase (EC 6.3.5.5), encoded by ansB.
- L-Glutamate + H2O + NAD+ -> 2-Oxoglutarate + H+ + NADH + Ammonium in the cytosol. Glutamate dehydrogenase  NAD (EC 1.4.1.4), encoded by gdhA.
- L-Glutamate + H2O + NADP+ <-> 2-Oxoglutarate + H+ + NADPH + Ammonium in the cytosol. Glutamate dehydrogenase (NADP) (EC 1.4.1.4), encoded by gdhA.